# Carbon metabolism - Flagellimonas sp. HMM57
KEGG pathway flg01200
Organism: Flagellimonas sp. HMM57 (Prokaryotes > Bacteria > Bacteroidota > Flagellimonas)
Derived from the reference map by orthology, which does not show that the pathway is active here.
Class: Pathway map

Carbon metabolism is the most basic aspect of life. This map presents an overall view of central carbon metabolism, where the number of carbons is shown for each compound denoted by a circle, excluding a cofactor (CoA, CoM, THF, or THMPT) that is replaced by an asterisk. The map contains carbon utilization pathways of glycolysis (map00010), pentose phosphate pathway (map00030), and citrate cycle (map00020), and six known carbon fixation pathways (map00710 and map00720) as well as some pathways of methane metabolism (map00680). The six carbon fixation pathways are: (1) reductive pentose phosphate cycle (Calvin cycle) in plants and cyanobacteria that perform oxygenic photosynthesis, (2) reductive citrate cycle in photosynthetic green sulfur bacteria and some chemolithoautotrophs, (3) 3-hydroxypropionate bi-cycle in photosynthetic green nonsulfur bacteria, two variants of 4-hydroxybutyrate pathways in Crenarchaeota called (4) hydroxypropionate-hydroxybutyrate cycle and (5) dicarboxylate-hydroxybutyrate cycle, and (6) reductive acetyl-CoA pathway in methanogenic bacteria.

Pentose phosphate pathway (Pentose phosphate cycle) (module M00004, complete in this genome)
Step 1: beta-D-Glucose 6-phosphate => D-Glucono-1,5-lactone 6-phosphate. beta-D-Glucose 6-phosphate + NADP+ <=> D-Glucono-1,5-lactone 6-phosphate + NADPH + H+ (R02736, EC 1.1.1.363, 1.1.1.49). Catalysed by glucose-6-phosphate 1-dehydrogenase: zwf (LV716_14800). Alternatively: beta-D-Glucose 6-phosphate + NAD+ <=> D-Glucono-1,5-lactone 6-phosphate + NADH + H+ (R10907, EC 1.1.1.363). Catalysed by glucose-6-phosphate 1-dehydrogenase: zwf.
Step 2: D-Glucono-1,5-lactone 6-phosphate => 6-Phospho-D-gluconate. D-Glucono-1,5-lactone 6-phosphate + H2O <=> 6-Phospho-D-gluconate (R02035, EC 3.1.1.31). Catalysed by 6-phosphogluconolactonase: pgl (LV716_14805); 6-phosphogluconolactonase: LV716_06785, LV716_10805.
Step 3: 6-Phospho-D-gluconate => D-Ribulose 5-phosphate. 6-Phospho-D-gluconate + NADP+ <=> D-Ribulose 5-phosphate + CO2 + NADPH + H+ (R01528, EC 1.1.1.44). Catalysed by 6-phosphogluconate dehydrogenase: gndA (LV716_14795). Alternatively: 6-Phospho-D-gluconate + NAD+ <=> D-Ribulose 5-phosphate + CO2 + NADH + H+ (R10221, EC 1.1.1.343). Catalysed by 6-phosphogluconate dehydrogenase: gndA.
Step 4: D-Ribulose 5-phosphate <=> D-Xylulose 5-phosphate (R01529, EC 5.1.3.1). Catalysed by ribulose-phosphate 3-epimerase: rpe (LV716_02955).
Step 5: From the product of step 3: D-Ribulose 5-phosphate <=> D-Ribose 5-phosphate. D-Ribose 5-phosphate <=> D-Ribulose 5-phosphate (R01056, EC 5.3.1.6). Catalysed by ribose 5-phosphate isomerase B: rpiB (LV716_07695).
Step 6: D-Ribose 5-phosphate + D-Xylulose 5-phosphate <=> Sedoheptulose 7-phosphate + D-Glyceraldehyde 3-phosphate. Sedoheptulose 7-phosphate + D-Glyceraldehyde 3-phosphate <=> D-Ribose 5-phosphate + D-Xylulose 5-phosphate (R01641, EC 2.2.1.1). Catalysed by transketolase: LV716_01110, LV716_01115.
Step 7: Sedoheptulose 7-phosphate + D-Glyceraldehyde 3-phosphate <=> D-Erythrose 4-phosphate + D-Fructose 6-phosphate (R08575, EC 2.2.1.2). Catalysed by transaldolase: fsa (LV716_15405).
Step 8: D-Erythrose 4-phosphate + D-Xylulose 5-phosphate <=> D-Fructose 6-phosphate + D-Glyceraldehyde 3-phosphate. D-Fructose 6-phosphate + D-Glyceraldehyde 3-phosphate <=> D-Erythrose 4-phosphate + D-Xylulose 5-phosphate (R01067, EC 2.2.1.1). Catalysed by transketolase: LV716_01110, LV716_01115.
Step 9: D-Fructose 6-phosphate <=> alpha-D-Glucose 6-phosphate. alpha-D-Glucose 6-phosphate <=> D-Fructose 6-phosphate (R13199, EC 5.3.1.9). Catalysed by glucose-6-phosphate isomerase: pgi (LV716_09150).
Step 10: alpha-D-Glucose 6-phosphate <=> beta-D-Glucose 6-phosphate (R02739, EC 5.3.1.9). Catalysed by glucose-6-phosphate isomerase: pgi.

Glycolysis (Embden-Meyerhof pathway), glucose => pyruvate (module M00001, complete in this genome)
Step 1: alpha-D-Glucose => alpha-D-Glucose 6-phosphate. ATP + alpha-D-Glucose <=> ADP + alpha-D-Glucose 6-phosphate (R01786, EC 2.7.1.2). Catalysed by glucokinase: LV716_04465. Alternatively: Polyphosphate + alpha-D-Glucose <=> Polyphosphate + alpha-D-Glucose 6-phosphate (R02189, EC 2.7.1.63). Catalysed by polyphosphate glucokinase: LV716_12230.
Step 2: alpha-D-Glucose 6-phosphate <=> D-Fructose 6-phosphate. Reaction R13199 (pgi), as in step 9 of module M00004.
Step 3: D-Fructose 6-phosphate => D-Fructose 1,6-bisphosphate. ATP + D-Fructose 6-phosphate <=> ADP + D-Fructose 1,6-bisphosphate (R00756, EC 2.7.1.11). Catalysed by 6-phosphofructokinase 1: LV716_04440.
Step 4: D-Fructose 1,6-bisphosphate <=> Glycerone phosphate + D-Glyceraldehyde 3-phosphate (R01068, EC 4.1.2.13). Catalysed by fructose-bisphosphate aldolase, class II: fbaA (LV716_02905).
Step 5: Glycerone phosphate <=> D-Glyceraldehyde 3-phosphate. D-Glyceraldehyde 3-phosphate <=> Glycerone phosphate (R01015, EC 5.3.1.1). Catalysed by triosephosphate isomerase (TIM): tpiA (LV716_12470).
Step 6: D-Glyceraldehyde 3-phosphate <=> 3-Phospho-D-glyceroyl phosphate. D-Glyceraldehyde 3-phosphate + Orthophosphate + NAD+ <=> 3-Phospho-D-glyceroyl phosphate + NADH + H+ (R01061, EC 1.2.1.12). Catalysed by glyceraldehyde 3-phosphate dehydrogenase (phosphorylating): gap (LV716_02460), LV716_15080, gap (LV716_18150).
Step 7: 3-Phospho-D-glyceroyl phosphate <=> 3-Phospho-D-glycerate. ATP + 3-Phospho-D-glycerate <=> ADP + 3-Phospho-D-glyceroyl phosphate (R01512, EC 2.7.2.3). Catalysed by phosphoglycerate kinase: LV716_07560.
Step 8: 3-Phospho-D-glycerate <=> 2-Phospho-D-glycerate. 2-Phospho-D-glycerate <=> 3-Phospho-D-glycerate (R01518, EC 5.4.2.12). Catalysed by 2,3-bisphosphoglycerate-independent phosphoglycerate mutase: gpmI (LV716_02730).
Step 9: 2-Phospho-D-glycerate <=> Phosphoenolpyruvate. 2-Phospho-D-glycerate <=> Phosphoenolpyruvate + H2O (R00658, EC 4.2.1.11). Catalysed by enolase 1/2/3: eno (LV716_11945).
Step 10: Phosphoenolpyruvate => Pyruvate. ATP + Pyruvate <=> ADP + Phosphoenolpyruvate (R00200, EC 2.7.1.40). Catalysed by pyruvate kinase: pyk (LV716_08605), LV716_10430, LV716_10950.

Citrate cycle (TCA cycle, Krebs cycle) (module M00009, complete in this genome)
Step 1: Acetyl-CoA + Oxaloacetate <=> Citrate. Citrate + CoA <=> Acetyl-CoA + H2O + Oxaloacetate (R00351, EC 2.3.3.1). Catalysed by citrate synthase: LV716_11955.
Step 2: Citrate => Isocitrate. Citrate <=> cis-Aconitate + H2O (R01325, EC 4.2.1.3). Catalysed by aconitate hydratase A / 2-methylisocitrate dehydratase: LV716_01760. Then: Isocitrate <=> cis-Aconitate + H2O (R01900, EC 4.2.1.3). Catalysed by aconitate hydratase A / 2-methylisocitrate dehydratase: LV716_01760. Alternatively: Citrate <=> Isocitrate (R01324, EC 4.2.1.3). Catalysed by aconitate hydratase A / 2-methylisocitrate dehydratase: LV716_01760.
Step 3: Isocitrate => 2-Oxoglutarate. Isocitrate + NADP+ <=> Oxalosuccinate + NADPH + H+ (R01899, EC 1.1.1.42). Catalysed by isocitrate dehydrogenase: LV716_09755, LV716_15050. Then: Oxalosuccinate <=> 2-Oxoglutarate + CO2 (R00268, EC 1.1.1.42). Catalysed by isocitrate dehydrogenase: LV716_09755, LV716_15050. Alternatively: Isocitrate + NADP+ <=> 2-Oxoglutarate + CO2 + NADPH + H+ (R00267, EC 1.1.1.42). Catalysed by isocitrate dehydrogenase: LV716_09755, LV716_15050.
Step 4: 2-Oxoglutarate + Enzyme N6-(lipoyl)lysine => [Dihydrolipoyllysine-residue succinyltransferase] S-succinyldihydrolipoyllysine. 2-Oxoglutarate + Thiamin diphosphate <=> 3-Carboxy-1-hydroxypropyl-ThPP + CO2 (R00621, EC 1.2.4.2). Catalysed by 2-oxoglutarate dehydrogenase E1 component: LV716_04395. Then: 3-Carboxy-1-hydroxypropyl-ThPP + Enzyme N6-(lipoyl)lysine <=> [Dihydrolipoyllysine-residue succinyltransferase] S-succinyldihydrolipoyllysine + Thiamin diphosphate (R03316, EC 1.2.4.2). Catalysed by 2-oxoglutarate dehydrogenase E1 component: LV716_04395. Alternatively: 2-Oxoglutarate + Enzyme N6-(lipoyl)lysine <=> [Dihydrolipoyllysine-residue succinyltransferase] S-succinyldihydrolipoyllysine + CO2 (R01700, EC 1.2.4.2). Catalysed by 2-oxoglutarate dehydrogenase E1 component: LV716_04395.
Step 5: [Dihydrolipoyllysine-residue succinyltransferase] S-succinyldihydrolipoyllysine => Succinyl-CoA + Enzyme N6-(dihydrolipoyl)lysine. Succinyl-CoA + Enzyme N6-(dihydrolipoyl)lysine <=> CoA + [Dihydrolipoyllysine-residue succinyltransferase] S-succinyldihydrolipoyllysine (R02570, EC 2.3.1.61). Catalysed by 2-oxoglutarate dehydrogenase E2 component (dihydrolipoamide succinyltransferase): LV716_01900, odhB (LV716_04390).
Step 6: Enzyme N6-(dihydrolipoyl)lysine => Enzyme N6-(lipoyl)lysine. Enzyme N6-(dihydrolipoyl)lysine + NAD+ <=> Enzyme N6-(lipoyl)lysine + NADH + H+ (R07618, EC 1.8.1.4). Catalysed by dihydrolipoyl dehydrogenase: lpdA (LV716_00695), lpdA (LV716_15630).
Step 7: Succinyl-CoA <=> Succinate. ATP + Succinate + CoA <=> ADP + Orthophosphate + Succinyl-CoA (R00405, EC 6.2.1.5). Catalysed by succinyl-CoA synthetase alpha subunit: sucD (LV716_16910); succinyl-CoA synthetase beta subunit: sucC (LV716_13055).
Step 8: Succinate <=> Fumarate. Quinone + Succinate <=> Hydroquinone + Fumarate (R02164, EC 1.3.5.1). Catalysed by succinate dehydrogenase flavoprotein subunit: LV716_01560, LV716_07055; succinate dehydrogenase iron-sulfur subunit: LV716_01565, LV716_07060; succinate dehydrogenase cytochrome b subunit: LV716_01555, LV716_07050.
Step 9: Fumarate <=> (S)-Malate. (S)-Malate <=> Fumarate + H2O (R01082, EC 4.2.1.2). Catalysed by fumarate hydratase, class II: fumC (LV716_17410).
Step 10: (S)-Malate <=> Oxaloacetate. (S)-Malate + NAD+ <=> Oxaloacetate + NADH + H+ (R00342, EC 1.1.1.37). Catalysed by malate dehydrogenase: mdh (LV716_12300).

Glyoxylate cycle (module M00012, complete in this genome)
Step 1: Acetyl-CoA + Oxaloacetate <=> Citrate. Reaction R00351 (LV716_11955), as in step 1 of module M00009.
Step 2: Citrate => cis-Aconitate. Reaction R01325 (LV716_01760), as in step 2 of module M00009.
Step 3: cis-Aconitate => Isocitrate. Reaction R01900 (LV716_01760), as in step 2 of module M00009.
Step 4: Isocitrate => Glyoxylate. Isocitrate <=> Succinate + Glyoxylate (R00479, EC 4.1.3.1). Catalysed by isocitrate/methylisocitrate lyase: aceA (LV716_12160).
Step 5: Acetyl-CoA + Glyoxylate <=> (S)-Malate. (S)-Malate + CoA <=> Acetyl-CoA + H2O + Glyoxylate (R00472, EC 2.3.3.9). Catalysed by malate synthase: aceB (LV716_12155).
Step 6: (S)-Malate <=> Oxaloacetate. Reaction R00342 (mdh), as in step 10 of module M00009.

Glycine cleavage system (module M00621, complete in this genome)
Step 1: Glycine + Lipoylprotein <=> [Protein]-S8-aminomethyldihydrolipoyllysine + CO2 (R03425, EC 1.4.4.2). Catalysed by glycine cleavage system P protein (glycine dehydrogenase): gcvP (LV716_11565).
Step 2: [Protein]-S8-aminomethyldihydrolipoyllysine + Tetrahydrofolate <=> Dihydrolipoylprotein + 5,10-Methylenetetrahydrofolate + Ammonia (R04125, EC 2.1.2.10). Catalysed by glycine cleavage system T protein (aminomethyltransferase): gcvT (LV716_00365).
Step 3: Dihydrolipoylprotein => Lipoylprotein. Dihydrolipoylprotein + NAD+ <=> Lipoylprotein + NADH + H+ (R03815, EC 1.8.1.4). Catalysed by dihydrolipoyl dehydrogenase: lpdA.
Step 4: From the substrate of step 2: Glycine + Tetrahydrofolate => Ammonia + 5,10-Methylenetetrahydrofolate. Glycine + Tetrahydrofolate + NAD+ <=> 5,10-Methylenetetrahydrofolate + Ammonia + CO2 + NADH + H+ (R01221, EC 1.4.1.27). Catalysed by glycine cleavage system P protein (glycine dehydrogenase): gcvP; dihydrolipoyl dehydrogenase: lpdA; glycine cleavage system T protein (aminomethyltransferase): gcvT; glycine cleavage system H protein: gcvH (LV716_04040).

CAM (Crassulacean acid metabolism), light (module M00169, complete in this genome)
Step 1: (S)-Malate <=> Pyruvate + CO2. (S)-Malate + NADP+ <=> Pyruvate + CO2 + NADPH + H+ (R00216, EC 1.1.1.40). Catalysed by malate dehydrogenase (oxaloacetate-decarboxylating)(NADP+): LV716_04055.
Step 2: Pyruvate => Phosphoenolpyruvate. ATP + Pyruvate + Orthophosphate <=> AMP + Phosphoenolpyruvate + Diphosphate (R00206, EC 2.7.9.1). Catalysed by pyruvate, orthophosphate dikinase: ppdK (LV716_16305).

Reductive pentose phosphate cycle (Calvin cycle) (module M00165, partly present)
Step 1: CO2 + D-Ribulose 1,5-bisphosphate => 3-Phospho-D-glycerate. Reaction R00024. No gene is listed for this step.
Step 2: 3-Phospho-D-glycerate <=> 3-Phospho-D-glyceroyl phosphate. Reaction R01512 (LV716_07560), as in step 7 of module M00001.
Step 3: 3-Phospho-D-glyceroyl phosphate <=> D-Glyceraldehyde 3-phosphate. Reaction R01061 (gap, LV716_15080), as in step 6 of module M00001.
Step 4: D-Glyceraldehyde 3-phosphate <=> Glycerone phosphate. Reaction R01015 (tpiA), as in step 5 of module M00001.
Step 5: D-Glyceraldehyde 3-phosphate + Glycerone phosphate <=> D-Fructose 1,6-bisphosphate. Reaction R01068 (fbaA), as in step 4 of module M00001.
Step 6: D-Fructose 1,6-bisphosphate => D-Fructose 6-phosphate. D-Fructose 1,6-bisphosphate + H2O <=> D-Fructose 6-phosphate + Orthophosphate (R00762, EC 3.1.3.11). Catalysed by fructose-1,6-bisphosphatase I: fbp (LV716_05700).
Step 7: D-Fructose 6-phosphate + D-Glyceraldehyde 3-phosphate <=> D-Erythrose 4-phosphate + D-Xylulose 5-phosphate. Reaction R01067 (LV716_01110, LV716_01115), as in step 8 of module M00004.
Step 8: D-Erythrose 4-phosphate + Glycerone phosphate => Sedoheptulose 1,7-bisphosphate. Sedoheptulose 1,7-bisphosphate <=> Glycerone phosphate + D-Erythrose 4-phosphate (R01829, EC 4.1.2.13). Catalysed by fructose-bisphosphate aldolase, class II: fbaA.
Step 9: From the product of step 7: D-Erythrose 4-phosphate + D-Fructose 6-phosphate <=> Sedoheptulose 7-phosphate + D-Glyceraldehyde 3-phosphate. Reaction R08575 (fsa), as in step 7 of module M00004.
Step 10: From the product of step 8: Sedoheptulose 1,7-bisphosphate => Sedoheptulose 7-phosphate. Reaction R01845. No gene is listed for this step.
Step 11: Sedoheptulose 7-phosphate + D-Glyceraldehyde 3-phosphate <=> D-Ribose 5-phosphate + D-Xylulose 5-phosphate. Reaction R01641 (LV716_01110, LV716_01115), as in step 6 of module M00004.
Step 12: D-Ribose 5-phosphate <=> D-Ribulose 5-phosphate. Reaction R01056 (rpiB), as in step 5 of module M00004.
Step 13: From the product of step 11: D-Xylulose 5-phosphate <=> D-Ribulose 5-phosphate. Reaction R01529 (rpe), as in step 4 of module M00004.
Step 14: D-Ribulose 5-phosphate => D-Ribulose 1,5-bisphosphate. Reaction R01523. No gene is listed for this step.

Reductive citrate cycle (Arnon-Buchanan cycle) (module M00173, partly present)
Step 1: Acetyl-CoA <=> Pyruvate. Reaction R01196 or R10866. No gene is listed for this step.
Step 2: Pyruvate => Phosphoenolpyruvate. Reaction R00206 (ppdK), as in step 2 of module M00169.
Step 3: Phosphoenolpyruvate => Oxaloacetate. Orthophosphate + Oxaloacetate <=> H2O + Phosphoenolpyruvate + CO2 (R00345, EC 4.1.1.31). Catalysed by phosphoenolpyruvate carboxylase: LV716_02275, LV716_09440.
  Alternative to steps 2-3: Pyruvate => Oxaloacetate. ATP + Pyruvate + HCO3- <=> ADP + Orthophosphate + Oxaloacetate (R00344, EC 6.4.1.1). Catalysed by pyruvate carboxylase subunit A: accC (LV716_13655).
Step 4: Oxaloacetate <=> (S)-Malate. Reaction R00342 (mdh), as in step 10 of module M00009.
Step 5: (S)-Malate <=> Fumarate. Reaction R01082 (fumC), as in step 9 of module M00009.
Step 6: Fumarate <=> Succinate. Reaction R02164 (LV716_01560, LV716_07055, LV716_01565, LV716_07060, LV716_01555, LV716_07050), as in step 8 of module M00009.
Step 7: Succinate <=> Succinyl-CoA. Reaction R00405 (sucD, sucC), as in step 7 of module M00009.
Step 8: Succinyl-CoA <=> 2-Oxoglutarate. Reaction R01197. No gene is listed for this step.
Step 9: 2-Oxoglutarate <=> Isocitrate. Reaction R00267 (LV716_09755, LV716_15050), as in step 3 of module M00009.
Step 10: Isocitrate => cis-Aconitate. Reaction R01900 (LV716_01760), as in step 2 of module M00009.
Step 11: cis-Aconitate => Citrate. Reaction R01325 (LV716_01760), as in step 2 of module M00009.
Step 12: Citrate => (3S)-Citryl-CoA. Reaction R01322. No gene is listed for this step.
Step 13: (3S)-Citryl-CoA => Oxaloacetate + Acetyl-CoA. Reaction R00354. No gene is listed for this step.

Semi-phosphorylative Entner-Doudoroff pathway, gluconate => glycerate-3P (module M00308, partly present)
Step 1: D-Gluconic acid => 2-Dehydro-3-deoxy-D-gluconate. Reaction R01538. No gene is listed for this step.
Step 2: 2-Dehydro-3-deoxy-D-gluconate => 2-Dehydro-3-deoxy-6-phospho-D-gluconate. ATP + 2-Dehydro-3-deoxy-D-gluconate <=> ADP + 2-Dehydro-3-deoxy-6-phospho-D-gluconate (R01541, EC 2.7.1.45). Catalysed by 2-dehydro-3-deoxygluconokinase: LV716_01360, LV716_01650, LV716_03030.
Step 3: 2-Dehydro-3-deoxy-6-phospho-D-gluconate <=> D-Glyceraldehyde 3-phosphate + Pyruvate (R05605, EC 4.1.2.14). Catalysed by 2-dehydro-3-deoxyphosphogluconate aldolase / (4S)-4-hydroxy-2-oxoglutarate aldolase: LV716_01655, LV716_03025.
Step 4: D-Glyceraldehyde 3-phosphate <=> 3-Phospho-D-glyceroyl phosphate. Reaction R01061 (gap, LV716_15080), as in step 6 of module M00001.
Step 5: 3-Phospho-D-glyceroyl phosphate <=> 3-Phospho-D-glycerate. Reaction R01512 (LV716_07560), as in step 7 of module M00001.

Propanoyl-CoA metabolism, propanoyl-CoA => succinyl-CoA (module M00741, partly present)
Step 1: Propanoyl-CoA => (S)-Methylmalonyl-CoA. ATP + Propanoyl-CoA + HCO3- <=> ADP + Orthophosphate + (S)-Methylmalonyl-CoA (R01859, EC 6.4.1.3). Catalysed by propionyl-CoA carboxylase beta subunit: LV716_13660.
Step 2: (S)-Methylmalonyl-CoA => (R)-Methylmalonyl-CoA. (R)-Methylmalonyl-CoA <=> (S)-Methylmalonyl-CoA (R02765, EC 5.1.99.1). Catalysed by methylmalonyl-CoA/ethylmalonyl-CoA epimerase: mce (LV716_07925).
Step 3: (R)-Methylmalonyl-CoA <=> Succinyl-CoA (R00833, EC 5.4.99.2). Catalysed by methylmalonyl-CoA mutase: scpA (LV716_13630), LV716_13635.

Serine biosynthesis, glycerate-3P => serine (module M00020, partly present)
Step 1: 3-Phospho-D-glycerate => 3-Phosphonooxypyruvate. 3-Phospho-D-glycerate + NAD+ <=> 3-Phosphonooxypyruvate + NADH + H+ (R01513, EC 1.1.1.95). Catalysed by D-3-phosphoglycerate dehydrogenase / 2-oxoglutarate reductase: LV716_05640, serA (LV716_14940), LV716_17050.
Step 2: 3-Phosphonooxypyruvate => O-Phospho-L-serine. O-Phospho-L-serine + 2-Oxoglutarate <=> 3-Phosphonooxypyruvate + L-Glutamate (R04173, EC 2.6.1.52). Catalysed by phosphoserine aminotransferase: serC (LV716_17045).
Step 3: O-Phospho-L-serine => L-Serine. Reaction R00582. No gene is listed for this step.

Further reactions
  Acetyl-CoA => Malonyl-CoA. ATP + Acetyl-CoA + HCO3- <=> ADP + Orthophosphate + Malonyl-CoA (R00742, EC 6.4.1.2). Catalysed by acetyl-CoA carboxylase, biotin carboxylase subunit: accC (LV716_08010); acetyl-CoA carboxylase carboxyl transferase subunit alpha: LV716_01095; acetyl-CoA carboxylase carboxyl transferase subunit beta: accD (LV716_02910); acetyl-CoA carboxylase biotin carboxyl carrier protein: accB (LV716_08005).
  Crotonoyl-CoA <=> (S)-3-Hydroxybutanoyl-CoA. (S)-3-Hydroxybutanoyl-CoA <=> Crotonoyl-CoA + H2O (R03026, EC 4.2.1.150). Catalysed by short-chain-enoyl-CoA hydratase: LV716_06735.
  (S)-3-Hydroxybutanoyl-CoA <=> Acetoacetyl-CoA. (S)-3-Hydroxybutanoyl-CoA + NAD+ <=> Acetoacetyl-CoA + NADH + H+ (R01975, EC 1.1.1.35). Catalysed by 3-hydroxyacyl-CoA dehydrogenase: LV716_14635.
  Acetoacetyl-CoA <=> Acetyl-CoA. 2 Acetyl-CoA <=> CoA + Acetoacetyl-CoA (R00238, EC 2.3.1.9). Catalysed by acetyl-CoA C-acetyltransferase: LV716_00305.
  (2S)-Ethylmalonyl-CoA <=> (2R)-Ethylmalonyl-CoA (R09979, EC 5.1.99.1). Catalysed by methylmalonyl-CoA/ethylmalonyl-CoA epimerase: mce.
  Hydrogen peroxide => Oxygen. 2 Hydrogen peroxide <=> Oxygen + 2 H2O (R00009, EC 1.11.1.6). Catalysed by catalase: LV716_05995.
  Glycine => L-Serine. 5,10-Methylenetetrahydrofolate + Glycine + H2O <=> Tetrahydrofolate + L-Serine (R00945, EC 2.1.2.1). Catalysed by glycine hydroxymethyltransferase: LV716_15350.
  Acetate => Acetyl-CoA. ATP + Acetate + CoA <=> AMP + Diphosphate + Acetyl-CoA (R00235, EC 6.2.1.1). Catalysed by acetyl-CoA synthetase: acs (LV716_17760).
  10-Formyltetrahydrofolate => 5,10-Methenyltetrahydrofolate. 5,10-Methenyltetrahydrofolate + H2O <=> 10-Formyltetrahydrofolate + H+ (R01655, EC 3.5.4.9). Catalysed by methylenetetrahydrofolate dehydrogenase (NADP+) / methenyltetrahydrofolate cyclohydrolase: LV716_12050.
  5,10-Methenyltetrahydrofolate => 5,10-Methylenetetrahydrofolate. 5,10-Methylenetetrahydrofolate + NADP+ <=> 5,10-Methenyltetrahydrofolate + NADPH (R01220, EC 1.5.1.5). Catalysed by methylenetetrahydrofolate dehydrogenase (NADP+) / methenyltetrahydrofolate cyclohydrolase: LV716_12050.
  5,10-Methylenetetrahydrofolate => 5-Methyltetrahydrofolate. 5-Methyltetrahydrofolate + NAD+ <=> 5,10-Methylenetetrahydrofolate + NADH + H+ (R07168, EC 1.5.1.54). Catalysed by methylenetetrahydrofolate reductase (NADH): metF (LV716_03440).
  Propanoyl-CoA => Propenoyl-CoA. Propanoyl-CoA + Oxygen <=> Propenoyl-CoA + Hydrogen peroxide (R12356, EC 1.3.3.6). Catalysed by acyl-CoA oxidase: LV716_04090.
  Oxaloacetate => Phosphoenolpyruvate. ATP + Oxaloacetate <=> ADP + Phosphoenolpyruvate + CO2 (R00341, EC 4.1.1.49). Catalysed by phosphoenolpyruvate carboxykinase (ATP): pckA (LV716_04445), pckA (LV716_09865).
  L-Serine => O-Acetyl-L-serine. L-Serine + Acetyl-CoA <=> O-Acetyl-L-serine + CoA (R00586, EC 2.3.1.30). Catalysed by serine O-acetyltransferase: LV716_16800.
  D-Ribose 5-phosphate <=> 5-Phospho-alpha-D-ribose 1-diphosphate. ATP + D-Ribose 5-phosphate <=> AMP + 5-Phospho-alpha-D-ribose 1-diphosphate (R01049, EC 2.7.6.1). Catalysed by ribose-phosphate pyrophosphokinase: prs (LV716_05180), LV716_05575.
  (Z)-But-2-ene-1,2,3-tricarboxylate <=> (2S,3R)-3-Hydroxybutane-1,2,3-tricarboxylate. (2S,3R)-3-Hydroxybutane-1,2,3-tricarboxylate <=> (Z)-But-2-ene-1,2,3-tricarboxylate + H2O (R04425, EC 4.2.1.99). Catalysed by aconitate hydratase A / 2-methylisocitrate dehydratase: LV716_01760.
  Pyruvate => Acetyl-CoA. Pyruvate + CoA + NAD+ <=> Acetyl-CoA + CO2 + NADH + H+ (R00209, EC 1.2.1.104). Catalysed by pyruvate dehydrogenase E1 component subunit alpha: pdhA (LV716_11495); pyruvate dehydrogenase E1 component subunit beta: LV716_03580; dihydrolipoyl dehydrogenase: lpdA; pyruvate dehydrogenase E2 component (dihydrolipoyllysine-residue acetyltransferase): LV716_11500.
  Butanoyl-CoA => Crotonoyl-CoA. Butanoyl-CoA + FAD <=> FADH2 + Crotonoyl-CoA (R01175, EC 1.3.3.6). Catalysed by acyl-CoA oxidase: LV716_04090.
  (S)-3-Hydroxybutanoyl-CoA <=> Acetoacetyl-CoA. (S)-3-Hydroxybutanoyl-CoA + NADP+ <=> Acetoacetyl-CoA + NADPH + H+ (R01976, EC 1.1.1.157). Catalysed by 3-hydroxybutyryl-CoA dehydrogenase: LV716_15300.
  D-Glyceraldehyde 3-phosphate => 3-Phospho-D-glycerate. D-Glyceraldehyde 3-phosphate + NADP+ + H2O <=> 3-Phospho-D-glycerate + NADPH + H+ (R01058, EC 1.2.1.9). Catalysed by glyceraldehyde-3-phosphate dehydrogenase (NADP+): LV716_15740.
  2-Oxoglutarate => Succinyl-CoA. 2-Oxoglutarate + CoA + NAD+ <=> Succinyl-CoA + CO2 + NADH + H+ (R08549, EC 1.2.1.105). Catalysed by 2-oxoglutarate dehydrogenase E1 component: LV716_04395; dihydrolipoyl dehydrogenase: lpdA; 2-oxoglutarate dehydrogenase E2 component (dihydrolipoamide succinyltransferase): LV716_01900, odhB.
  alpha-D-Glucose 6-phosphate <=> beta-D-Fructose 6-phosphate (R02740, EC 5.3.1.9). Catalysed by glucose-6-phosphate isomerase: pgi.
  L-Serine => Ammonia + Pyruvate. L-Serine <=> Pyruvate + Ammonia (R00220, EC 4.3.1.17, 4.3.1.19). Catalysed by L-serine dehydratase: LV716_15480; threonine dehydratase: LV716_04570, ilvA (LV716_15735).
  D-Gluconic acid => 6-Phospho-D-gluconate. ATP + D-Gluconic acid <=> ADP + 6-Phospho-D-gluconate (R01737, EC 2.7.1.12). Catalysed by gluconokinase: LV716_15270.

Modules complete in this genome
  Citrate cycle, first carbon oxidation, oxaloacetate => 2-oxoglutarate (M00010)
  Citrate cycle, second carbon oxidation, 2-oxoglutarate => oxaloacetate (M00011)
  Glyoxylate cycle (M00012)
  Glycolysis, core module involving three-carbon compounds (M00002)
  Pentose phosphate pathway (Pentose phosphate cycle) (M00004)
  PRPP biosynthesis, ribose-5P => PRPP (M00005)
  Pentose phosphate pathway, oxidative phase, glucose-6P => ribulose-5P (M00006)
  Glycolysis (Embden-Meyerhof pathway), glucose => pyruvate (M00001)
  Pentose phosphate pathway, non-oxidative phase, fructose-6P => ribose-5P (M00007)
  Citrate cycle (TCA cycle, Krebs cycle) (M00009)
  Glycine cleavage system (M00621)
  CAM (Crassulacean acid metabolism), dark (M00168)
  Pyruvate oxidation, pyruvate => acetyl-CoA (M00307)
  CAM (Crassulacean acid metabolism), light (M00169)
